Pathway: Protein processing in endoplasmic reticulum - Bacillus velezensis TrigoCor1448
KEGG pathway bamt04141
Organism: Bacillus velezensis TrigoCor1448 (Prokaryotes > Bacteria > Bacilli > Bacillus)
Genes are placed on KEGG's reference pathway by orthology. The organism may not use every step.
Class: Genetic Information Processing > Folding, sorting and degradation

The endoplasmic reticulum (ER) is a subcellular organelle where proteins are folded with the help of lumenal chaperones. Newly synthesized peptides enter the ER via the sec61 pore and are glycosylated. Correctly folded proteins are packaged into transport vesicles that shuttle them to the Golgi complex. Misfolded proteins are retained within the ER lumen in complex with molecular chaperones. Proteins that are terminally misfolded bind to BiP and are directed toward degradation through the proteasome in a process called ER-associated degradation (ERAD). Accumulation of misfolded proteins in the ER causes ER stress and activates a signaling pathway called the unfolded protein response (UPR). In certain severe situations, however, the protective mechanisms activated by the UPR are not sufficient to restore normal ER function and cells die by apoptosis.

Genes:
* AJ82_20765: Chaperone protein HtpG [K04079]
* AJ82_04430: spore coat protein [K13993]
* AJ82_10790: hypothetical protein [K13993]
* AJ82_10935: spore gernimation protein GerT [K13993]
